One subsystem of ModelinRefCondition_pqh2_p (SystemsBioinformatics/cbmpy), a genome-scale metabolic model of an organism or community that the file does not name: 5 reactions.
The model file names no subsystems; reactions are grouped by the subsystem or pathway that their identifiers have in BiGG, VMH, KEGG or MetaCyc, so a group may be only a fragment of its pathway.

1. UDP-N-acetylglucosamine acyltransferase, EC 2.3.1.129
   (R)-3-Hydroxytetradecanoyl-[acyl-carrier protein] + UDP-N-acetyl-D-glucosamine <=> acyl carrier protein + UDP-3-O-(3-hydroxytetradecanoyl)-N-acetylglucosamine  (cytosol)

2. UDP-3-O-acetylglucosamine deacetylase, EC 3.5.1.108
   H2O + UDP-3-O-(3-hydroxytetradecanoyl)-N-acetylglucosamine => Acetate + UDP-3-O-(3-hydroxytetradecanoyl)-D-glucosamine  (cytosol)

3. UDP-3-O-(3-hydroxymyristoyl)glucosamine acyltransferase, EC 2.3.1.191
   (R)-3-Hydroxytetradecanoyl-[acyl-carrier protein] + UDP-3-O-(3-hydroxytetradecanoyl)-D-glucosamine => H+ + acyl carrier protein + UDP-2,3-bis(3-hydroxytetradecanoyl)glucosamine  (cytosol)

4. UDP-sugar hydrolase, EC 3.6.1.54
   H2O + UDP-2,3-bis(3-hydroxytetradecanoyl)glucosamine => 2 H+ + 2,3-Bis(3-hydroxytetradecanoyl)-beta-D-glucosaminyl 1-phosphate + UMP  (cytosol)

5. Lipid A disaccaride synthase, EC 2.4.1.182
   2,3-Bis(3-hydroxytetradecanoyl)-beta-D-glucosaminyl 1-phosphate + UDP-2,3-bis(3-hydroxytetradecanoyl)glucosamine => H+ + UDP + Lipid A Disaccharide  (cytosol)

Subsystem: Lipopolysaccharide Biosynthesis / Recycling